Path2Models BMID000000140830: Nitrogen metabolism
Organism: Ferroglobus placidus (strain DSM 10642 / AEDII12DO)
23 reactions and 26 genes.
The model assigns no subsystems; reactions are grouped by the KEGG pathway of their KEGG reaction, so a group may be only a fragment of its pathway. Arrows are two-way because the pipeline did not curate directions.

- H(+) + L-glutamine zwitterion + ADP + phosphate <-> NH4(+) + ATP + L-glutamate in the intracellular. L-Glutamate:ammonia ligase (ADP-forming) (EC 6.3.1.2), encoded by glnA or MetaCyc_GHX0_1699_MONOMER.
- H2O + NAD(+) + L-glutamate <-> H(+) + NADH(2-) + NH4(+) + 2-oxoglutarate in the intracellular. L-glutamate:NAD+ oxidoreductase (deaminating) (EC 1.4.1.2, 1.4.1.3, 1.4.1.4), encoded by FERP_RS03830 or FERP_RS05975 or FERP_RS12225.
- H2O + NADP(+) + L-glutamate <-> H(+) + NH4(+) + 2-oxoglutarate + NADPH in the intracellular. L-Glutamate:NADP+ oxidoreductase (deaminating) (EC 1.4.1.13, 1.4.1.2, 1.4.1.3, 1.4.1.4), encoded by FERP_RS03830 or FERP_RS05975 or FERP_RS12225.
- H(+) + NADH(2-) + 2-oxoglutarate + L-glutamine zwitterion <-> NAD(+) + 2 L-glutamate in the intracellular. L-glutamate:NAD+ oxidoreductase (transaminating) (EC 1.4.1.14), encoded by FERP_RS03830 or FERP_RS05975 or FERP_RS12225 or FERP_RS12250.
- H(+) + 2-oxoglutarate + L-glutamine zwitterion + NADPH <-> NADP(+) + 2 L-glutamate in the intracellular. L-Glutamate:NADP+ oxidoreductase (transaminating) (EC 1.4.1.13), encoded by FERP_RS03830 or FERP_RS05975 or FERP_RS12225 or FERP_RS12250.
- 2 H(+) + 2 reduced ferredoxin + 2-oxoglutarate + L-glutamine zwitterion <-> 2 oxidized ferredoxin + 2 L-glutamate in the intracellular. L-glutamate:ferredoxin oxidoreductase (transaminating) (EC 1.4.7.1), encoded by MetaCyc_GHX0_1700_MONOMER.
- 7 H(+) + nitrite + 6 reduced ferredoxin <-> NH4(+) + 6 oxidized ferredoxin + 2 H2O in the intracellular. Ammonia:ferredoxin oxidoreductase (EC 1.7.7.1), encoded by FERP_RS11120.
- nitrite + 2 oxidized ferredoxin + H2O <-> 2 reduced ferredoxin + nitrate in the intracellular. nitrite:ferredoxin oxidoreductase (EC 1.7.7.2), encoded by FERP_RS01580 or narH or narJ or FERP_RS01595 or MetaCyc_GHX0_322_MONOMER or MetaCyc_GHX0_1108_MONOMER.
- nitrite + H2O + an oxidized electron acceptor <-> nitrate + AH2 in the intracellular. nitrite:acceptor oxidoreductase (EC 1.7.99.4), encoded by FERP_RS01580 or narH or narJ or FERP_RS01595 or MetaCyc_GHX0_322_MONOMER or MetaCyc_GHX0_1108_MONOMER or MetaCyc_GHX0_319_MONOMER or MetaCyc_GHX0_320_MONOMER.
- H(+) + NADH(2-) + nitrate <-> nitrite + H2O + NAD(+) in the intracellular. nitrite:NAD+ oxidoreductase (EC 1.17.3.2, 1.7.1.1, 1.7.1.2), encoded by FERP_RS01580 or narH or narJ or FERP_RS01595.
- H2O + dinitrogen oxide + NAD(+) <-> H(+) + NADH(2-) + 2 nitric oxide in the intracellular. nitrous-oxide:NAD+ oxidoreductase (EC 1.7.1.14, 1.7.2.5, 1.7.99.7), encoded by FERP_RS06665 or FERP_RS13015.
- 5 H(+) + 3 NADH(2-) + nitrite <-> NH4(+) + 2 H2O + 3 NAD(+) in the intracellular. NIRBD-RXN.c (EC 1.6.6.-, 1.7.1.4), encoded by FERP_RS11120.
- H2O + dinitrogen oxide <-> NH4(+) + nitric oxide in the intracellular. R09809 (EC 1.7.1.14), encoded by FERP_RS06665 or FERP_RS13015.
- 5 H(+) + nitrite + 3 NADPH <-> NH4(+) + 2 H2O + 3 NADP(+) in the intracellular. Nitrite reductase (NAD(P)H) (EC 1.7.1.4), encoded by FERP_RS11120.
- H(+) + nitrate + NADPH <-> nitrite + H2O + NADP(+) in the intracellular. nitrite:NADP+ oxidoreductase (EC 1.7.1.1, 1.7.1.2, 1.7.1.3), encoded by FERP_RS01580 or narH or narJ or FERP_RS01595 or MetaCyc_GHX0_322_MONOMER or MetaCyc_GHX0_1108_MONOMER.
- H2O + NADP(+) + dinitrogen oxide <-> H(+) + 2 nitric oxide + NADPH in the intracellular. nitrous-oxide:NADP+ oxidoreductase (EC 1.7.1.14, 1.7.2.5), encoded by FERP_RS06665 or FERP_RS13015 or MetaCyc_GHX0_1366_MONOMER.
- H2O + 2 ferricytochrome c + dinitrogen oxide <-> 2 H(+) + 2 nitric oxide + 2 ferrocytochrome c in the intracellular. nitrous-oxide:ferricytochrome-c oxidoreductase (EC 1.7.2.5), encoded by FERP_RS06665 or FERP_RS13015.
- H2O + 2 ferricytochrome c + dinitrogen <-> 2 H(+) + 2 ferrocytochrome c + dinitrogen oxide in the intracellular. nitrogen:ferricytochrome-c oxidoreductase (N2O-forming) (EC 1.7.2.4), encoded by nosZ.
- 6 H(+) + nitrite + 6 ferrocytochrome c <-> NH4(+) + 2 H2O + 6 ferricytochrome c in the intracellular. ammonia:ferricytochrome-c oxidoreductase (EC 1.7.2.2), encoded by FERP_RS11120.
- 2 H2O + a nitrile <-> NH4(+) + fatty acid anion in the intracellular. Nitrile aminohydrolase (EC 3.5.5.1, 3.5.5.2, 3.5.5.5, 3.5.5.7), encoded by MetaCyc_GHX0_405_MONOMER or MetaCyc_GHX0_1615_MONOMER or MetaCyc_GHX0_1811_MONOMER.
- 3 H(+) + carbamoyl phosphate(2-) + 2 ADP + phosphate <-> CO(2) + NH4(+) + H2O + 2 ATP in the intracellular. Carbon-dioxide:ammonia ligase (ADP-forming,carbamate-phosphorylating) (EC 6.3.4.16), encoded by MetaCyc_GHX0_325_MONOMER or MetaCyc_GHX0_326_MONOMER.
- H(+) + bicarbonate <-> CO(2) + H2O in the intracellular. carbonate hydro-lyase (carbon-dioxide-forming) (EC 1.6.5.4, 4.2.1.1), encoded by MetaCyc_GHX0_2430_MONOMER.
- dinitrogen oxide + dinitrogen <-> hydrogen azide + nitric oxide in the intracellular. R09808 (EC 1.7.1.14), encoded by FERP_RS06665 or FERP_RS13015.

Genes: FERP_RS03830, FERP_RS05975, FERP_RS12225, glnA, MetaCyc_GHX0_1699_MONOMER, FERP_RS01580, narH, narJ, FERP_RS01595, MetaCyc_GHX0_322_MONOMER, MetaCyc_GHX0_1108_MONOMER, MetaCyc_GHX0_319_MONOMER, MetaCyc_GHX0_320_MONOMER, FERP_RS11120, nosZ, FERP_RS06665, FERP_RS13015, FERP_RS12250, MetaCyc_GHX0_1366_MONOMER, MetaCyc_GHX0_2430_MONOMER, MetaCyc_GHX0_405_MONOMER, MetaCyc_GHX0_1615_MONOMER, MetaCyc_GHX0_1811_MONOMER, MetaCyc_GHX0_325_MONOMER, MetaCyc_GHX0_326_MONOMER, MetaCyc_GHX0_1700_MONOMER